AGORA2 Staphylococcus aureus M1320: Heme synthesis
Organism: Staphylococcus aureus M1320
10 reactions and 10 genes.

reaction | equation | compartment | EC | gene rule | PMID
glutamate-1-semialdehyde aminotransferase | L-Glutamate 1-semialdehyde ⇌ 5-Amino-4-oxopentanoate | cytosol | 5.4.3.8 | U7Q_RS12505 or U7Q_RS09825 | -
Porphobilinogen Synthase | 2 5-Amino-4-oxopentanoate → 2 H2O + H+ + Porphobilinogen | cytosol | 4.2.1.24 | U7Q_RS09830 | -
Hydroxymethylbilane Synthase | H2O + 4 Porphobilinogen → Hydroxymethylbilane + 4 Ammonium | cytosol | 2.5.1.61, 4.3.1.8 | U7Q_RS09840 | -
Uroporphyrinogen-Iii Synthase | Hydroxymethylbilane → H2O + Uroporphyrinogen III | cytosol | 4.2.1.75 | U7Q_RS09835 | -
Uroporphyrinogen Decarboxylase (Uroporphyrinogen Iii) | 4 H+ + Uroporphyrinogen III → 4 CO2 + Coproporphyrinogen III | cytosol | 4.1.1.37 | U7Q_RS10665 | -
Coproporphyrinogen Oxidase (O2 Required) | Coproporphyrinogen III + 2 H+ + O2 → 2 CO2 + 2 H2O + Protoporphyrinogen IX | cytosol | 1.3.3.3 | U7Q_RS09425 | -
protoporphyrin hydrolase | 3 O2 + 2 Protoporphyrinogen IX → 6 H2O + 2 Protoporphyrin | cytosol | 1.3.3.4 | U7Q_RS10655 | -
Ferrochelatase, Cytosol | Fe2+ + Protoporphyrin → 2 H+ + Protoheme | cytosol | - | U7Q_RS10660 | -
Heme O synthase | Farnesyl diphosphate + H2O + Protoheme → Heme O + Diphosphate | cytosol | 2.5.1.- | U7Q_RS07125 | -
uroporphyrinogen decarboxylase (uroporphyrinogen I) | UroporphyrinogenI + 4 H+ → 4 CO2 + Coproporphyrinogen I | cytosol | 4.1.1.37 | U7Q_RS10665 | -